One subsystem of SRR22360828_bin.6 (ParkinsonLab/Chicken_microbiome), a genome-scale metabolic model of an organism or community that the file does not name: 12 reactions and 1 gene.

reaction | equation | compartment | EC | gene rule | PMID
ATP:2'-deoxy-5-hydroxymethylcytidine-5'-diphosphate phosphotransferase | ATP + 2'-Deoxy-5-hydroxymethylcytidine-5'-diphosphate <-> ADP + 2'-Deoxy-5-hydroxymethylcytidine-5'-triphosphate | cytosol | 2.7.4.6 | k141_17382_2547_2987 | -
ATP:UDP phosphotransferase | ATP + UDP <-> ADP + UTP | cytosol | 2.7.4.6 | k141_17382_2547_2987 | -
ATP:GDP phosphotransferase | ATP + GDP <-> ADP + GTP | cytosol | 2.7.4.6 | k141_17382_2547_2987 | -
ATP:nucleoside-diphosphate phosphotransferase | ATP + NDP <-> ADP + NTP | cytosol | 2.7.4.6 | k141_17382_2547_2987 | -
ATP:CDP phosphotransferase | ATP + CDP <-> ADP + CTP | cytosol | 2.7.4.6 | k141_17382_2547_2987 | -
ATP:IDP phosphotransferase | ATP + IDP <-> ADP + ITP | cytosol | 2.7.4.6 | k141_17382_2547_2987 | -
ATP:dADP phosphotransferase | ATP + dADP <-> ADP + dATP | cytosol | 2.7.4.6 | k141_17382_2547_2987 | -
ATP:dGDP phosphotransferase | ATP + dGDP <-> ADP + dGTP | cytosol | 2.7.4.6 | k141_17382_2547_2987 | -
ATP:dTDP phosphotransferase | ATP + dTDP <-> ADP + TTP | cytosol | 2.7.4.6 | k141_17382_2547_2987 | -
ATP:dCDP phosphotransferase | ATP + dCDP <-> ADP + dCTP | cytosol | 2.7.4.6 | k141_17382_2547_2987 | -
ATP:dUDP phosphotransferase | ATP + dUDP <-> ADP + dUTP | cytosol | 2.7.4.6 | k141_17382_2547_2987 | -
ATP:dIDP phosphotransferase | ATP + dIDP <-> ADP + dITP | cytosol | 2.7.4.6 | k141_17382_2547_2987 | -

Subsystem: pyrimidine deoxyribonucleotides biosynthesis from CTP